# Biosynthesis of amino acids - Vigna radiata (mung bean)
KEGG pathway vra01230
Organism: Vigna radiata (mung bean) (Eukaryotes > Plants > Eudicots > Pea family)
Projected from a reference pathway through KEGG orthologs, so not all of it need apply to this organism.
Class: Pathway map

This map presents a modular architecture of the biosynthesis pathways of twenty amino acids, which may be viewed as consisting of the core part and its extensions. The core part is the KEGG module for conversion of three-carbon compounds from glyceraldehyde-3P to pyruvate, together with the pathways around serine and glycine. This KEGG module is the most conserved one in the KEGG MODULE database and is found in almost all the completely sequenced genomes. The extensions are the pathways containing the reaction modules RM001, RM033, RM032, and RM002 for biosynthesis of branched-chain amino acids (left) and basic amino acids (bottom), and the pathways for biosynthesis of histidine and aromatic amino acids (top right). It is interesting to note that the so-called essential amino acids that cannot be synthesized in human and other organisms generally appear in these extensions. Furthermore, the bottom extension of basic amino acids appears to be most divergent containing multiple pathways for lysine biosynthesis and multiple gene sets for arginine biosynthesis.

Valine/isoleucine biosynthesis, pyruvate => valine / 2-oxobutanoate => isoleucine (module M00019, complete in this genome):
1) Pyruvate => (S)-2-Acetolactate. (S)-2-Acetolactate + CO2 <=> 2 Pyruvate (R00226, EC 2.2.1.6). Catalysed by acetolactate synthase I/II/III large subunit: 106762551, 106776087; acetolactate synthase I/III small subunit: 106768850.
2) (S)-2-Acetolactate <=> 3-Hydroxy-3-methyl-2-oxobutanoic acid (R05071, EC 1.1.1.86). Catalysed by ketol-acid reductoisomerase: 106778599, 106780638.
3) 3-Hydroxy-3-methyl-2-oxobutanoic acid => (R)-2,3-Dihydroxy-3-methylbutanoate. (R)-2,3-Dihydroxy-3-methylbutanoate + NADP+ <=> 3-Hydroxy-3-methyl-2-oxobutanoic acid + NADPH + H+ (R04440, EC 1.1.1.86). Catalysed by ketol-acid reductoisomerase: 106778599, 106780638.
- Alternative to steps 2-3: (S)-2-Acetolactate => (R)-2,3-Dihydroxy-3-methylbutanoate. (R)-2,3-Dihydroxy-3-methylbutanoate + NADP+ <=> (S)-2-Acetolactate + NADPH + H+ (R04439, EC 1.1.1.86). Catalysed by ketol-acid reductoisomerase: 106778599, 106780638.
4) (R)-2,3-Dihydroxy-3-methylbutanoate => 3-Methyl-2-oxobutanoic acid. (R)-2,3-Dihydroxy-3-methylbutanoate <=> 3-Methyl-2-oxobutanoic acid + H2O (R04441, EC 4.2.1.9). Catalysed by dihydroxy-acid dehydratase: 106776052.
5) 3-Methyl-2-oxobutanoic acid <=> L-Valine. L-Valine + 2-Oxoglutarate <=> 3-Methyl-2-oxobutanoic acid + L-Glutamate (R01214, EC 2.6.1.42). Catalysed by branched-chain amino acid aminotransferase: 106760801, 106767843, 106768005, 106769117, 106777955.
6) New starting compound: 2-Oxobutanoate => (S)-2-Aceto-2-hydroxybutanoate. Pyruvate + 2-Oxobutanoate <=> (S)-2-Aceto-2-hydroxybutanoate + CO2 (R08648, EC 2.2.1.6). Catalysed by acetolactate synthase I/II/III large subunit: 106762551, 106776087; acetolactate synthase I/III small subunit: 106768850.
7) (S)-2-Aceto-2-hydroxybutanoate <=> (R)-3-Hydroxy-3-methyl-2-oxopentanoate (R05069, EC 1.1.1.86). Catalysed by ketol-acid reductoisomerase: 106778599, 106780638.
8) (R)-3-Hydroxy-3-methyl-2-oxopentanoate => (R)-2,3-Dihydroxy-3-methylpentanoate. (R)-2,3-Dihydroxy-3-methylpentanoate + NADP+ <=> (R)-3-Hydroxy-3-methyl-2-oxopentanoate + NADPH + H+ (R05068, EC 1.1.1.86). Catalysed by ketol-acid reductoisomerase: 106778599, 106780638.
9) (R)-2,3-Dihydroxy-3-methylpentanoate => (S)-3-Methyl-2-oxopentanoic acid. (R)-2,3-Dihydroxy-3-methylpentanoate <=> (S)-3-Methyl-2-oxopentanoic acid + H2O (R05070, EC 4.2.1.9). Catalysed by dihydroxy-acid dehydratase: 106776052.
10) (S)-3-Methyl-2-oxopentanoic acid <=> L-Isoleucine. L-Isoleucine + 2-Oxoglutarate <=> (S)-3-Methyl-2-oxopentanoic acid + L-Glutamate (R02199, EC 2.6.1.42). Catalysed by branched-chain amino acid aminotransferase: 106760801, 106767843, 106768005, 106769117, 106777955.

Lysine biosynthesis, DAP aminotransferase pathway, aspartate => lysine (module M00527, complete in this genome):
1) L-Aspartate => 4-Phospho-L-aspartate. ATP + L-Aspartate <=> ADP + 4-Phospho-L-aspartate (R00480, EC 2.7.2.4). Catalysed by aspartate kinase: 106773079; bifunctional aspartokinase / homoserine dehydrogenase 1: 106754610, 106778250.
2) 4-Phospho-L-aspartate => L-Aspartate 4-semialdehyde. L-Aspartate 4-semialdehyde + Orthophosphate + NADP+ <=> 4-Phospho-L-aspartate + NADPH + H+ (R02291, EC 1.2.1.11). Catalysed by aspartate-semialdehyde dehydrogenase: 106763748.
3) L-Aspartate 4-semialdehyde => (2S,4S)-4-Hydroxy-2,3,4,5-tetrahydrodipicolinate. L-Aspartate 4-semialdehyde + Pyruvate <=> (2S,4S)-4-Hydroxy-2,3,4,5-tetrahydrodipicolinate + H2O (R10147, EC 4.3.3.7). Catalysed by 4-hydroxy-tetrahydrodipicolinate synthase: 106753014, 106767755.
4) (2S,4S)-4-Hydroxy-2,3,4,5-tetrahydrodipicolinate => 2,3,4,5-Tetrahydrodipicolinate. 2,3,4,5-Tetrahydrodipicolinate + NAD+ + H2O <=> (2S,4S)-4-Hydroxy-2,3,4,5-tetrahydrodipicolinate + NADH + H+ (R04198, EC 1.17.1.8). Catalysed by 4-hydroxy-tetrahydrodipicolinate reductase: 106758627. Alternatively: 2,3,4,5-Tetrahydrodipicolinate + NADP+ + H2O <=> (2S,4S)-4-Hydroxy-2,3,4,5-tetrahydrodipicolinate + NADPH + H+ (R04199, EC 1.17.1.8). Catalysed by 4-hydroxy-tetrahydrodipicolinate reductase: 106758627.
5) 2,3,4,5-Tetrahydrodipicolinate => LL-2,6-Diaminoheptanedioate. LL-2,6-Diaminoheptanedioate + 2-Oxoglutarate <=> 2,3,4,5-Tetrahydrodipicolinate + L-Glutamate + H2O (R07613, EC 2.6.1.83). Catalysed by LL-diaminopimelate aminotransferase: 106769459, 106775574.
6) LL-2,6-Diaminoheptanedioate <=> meso-2,6-Diaminoheptanedioate (R02735, EC 5.1.1.7). Catalysed by diaminopimelate epimerase: 106757894.
7) meso-2,6-Diaminoheptanedioate => L-Lysine. meso-2,6-Diaminoheptanedioate <=> L-Lysine + CO2 (R00451, EC 4.1.1.20). Catalysed by diaminopimelate decarboxylase: 106757904.

Histidine biosynthesis, PRPP => histidine (module M00026, complete in this genome):
1) 5-Phospho-alpha-D-ribose 1-diphosphate => 1-(5-Phospho-D-ribosyl)-ATP. 1-(5-Phospho-D-ribosyl)-ATP + Diphosphate <=> ATP + 5-Phospho-alpha-D-ribose 1-diphosphate (R01071, EC 2.4.2.17). Catalysed by ATP phosphoribosyltransferase: 106776197.
2) 1-(5-Phospho-D-ribosyl)-ATP => Phosphoribosyl-AMP. 1-(5-Phospho-D-ribosyl)-ATP + H2O <=> Phosphoribosyl-AMP + Diphosphate (R04035, EC 3.6.1.31). Catalysed by phosphoribosyl-AMP cyclohydrolase / phosphoribosyl-ATP pyrophosphohydrolase: 106757648.
3) Phosphoribosyl-AMP => 5-(5-Phospho-D-ribosylaminoformimino)-1-(5-phosphoribosyl)-imidazole-4-carboxamide. Phosphoribosyl-AMP + H2O <=> 5-(5-Phospho-D-ribosylaminoformimino)-1-(5-phosphoribosyl)-imidazole-4-carboxamide (R04037, EC 3.5.4.19). Catalysed by phosphoribosyl-AMP cyclohydrolase / phosphoribosyl-ATP pyrophosphohydrolase: 106757648.
4) 5-(5-Phospho-D-ribosylaminoformimino)-1-(5-phosphoribosyl)-imidazole-4-carboxamide <=> N-(5'-Phospho-D-1'-ribulosylformimino)-5-amino-1-(5''-phospho-D-ribosyl)-4-imidazolecarboxamide (R04640, EC 5.3.1.16). Catalysed by phosphoribosylformimino-5-aminoimidazole carboxamide ribotide isomerase: 106760183.
5) N-(5'-Phospho-D-1'-ribulosylformimino)-5-amino-1-(5''-phospho-D-ribosyl)-4-imidazolecarboxamide => D-erythro-1-(Imidazol-4-yl)glycerol 3-phosphate. N-(5'-Phospho-D-1'-ribulosylformimino)-5-amino-1-(5''-phospho-D-ribosyl)-4-imidazolecarboxamide + L-Glutamine <=> D-erythro-1-(Imidazol-4-yl)glycerol 3-phosphate + 1-(5'-Phosphoribosyl)-5-amino-4-imidazolecarboxamide + L-Glutamate (R04558, EC 4.3.2.10). Catalysed by imidazole glycerol-phosphate synthase: 106780151.
6) D-erythro-1-(Imidazol-4-yl)glycerol 3-phosphate => 3-(Imidazol-4-yl)-2-oxopropyl phosphate. D-erythro-1-(Imidazol-4-yl)glycerol 3-phosphate <=> 3-(Imidazol-4-yl)-2-oxopropyl phosphate + H2O (R03457, EC 4.2.1.19). Catalysed by imidazoleglycerol-phosphate dehydratase: 106754111, 106771046.
7) 3-(Imidazol-4-yl)-2-oxopropyl phosphate => L-Histidinol phosphate. L-Histidinol phosphate + 2-Oxoglutarate <=> 3-(Imidazol-4-yl)-2-oxopropyl phosphate + L-Glutamate (R03243, EC 2.6.1.9). Catalysed by histidinol-phosphate aminotransferase: 106772547, 106773466.
8) L-Histidinol phosphate => L-Histidinol. L-Histidinol phosphate + H2O <=> L-Histidinol + Orthophosphate (R03013, EC 3.1.3.15). Catalysed by inositol-phosphate phosphatase / L-galactose 1-phosphate phosphatase / histidinol-phosphatase: 106762079.
9) L-Histidinol => L-Histidinal. L-Histidinol + NAD+ <=> L-Histidinal + NADH + H+ (R03012, EC 1.1.1.23). Catalysed by histidinol dehydrogenase: 106752873, 106774562.
10) L-Histidinal => L-Histidine. L-Histidinal + H2O + NAD+ <=> L-Histidine + NADH + H+ (R01163, EC 1.1.1.23). Catalysed by histidinol dehydrogenase: 106752873, 106774562.

Shikimate pathway, phosphoenolpyruvate + erythrose-4P => chorismate (module M00022, complete in this genome):
1) Phosphoenolpyruvate + D-Erythrose 4-phosphate => 2-Dehydro-3-deoxy-D-arabino-heptonate 7-phosphate. Phosphoenolpyruvate + D-Erythrose 4-phosphate + H2O <=> 2-Dehydro-3-deoxy-D-arabino-heptonate 7-phosphate + Orthophosphate (R01826, EC 2.5.1.54). Catalysed by 3-deoxy-7-phosphoheptulonate synthase: 106760869, 106775765, 106776084, 106778812.
2) 2-Dehydro-3-deoxy-D-arabino-heptonate 7-phosphate => 3-Dehydroquinate. 2-Dehydro-3-deoxy-D-arabino-heptonate 7-phosphate <=> 3-Dehydroquinate + Orthophosphate (R03083, EC 4.2.3.4). Catalysed by 3-dehydroquinate synthase: 106777516.
3) 3-Dehydroquinate => 3-Dehydroshikimate. 3-Dehydroquinate <=> 3-Dehydroshikimate + H2O (R03084, EC 4.2.1.10). Catalysed by 3-dehydroquinate dehydratase / shikimate dehydrogenase: 106765864, 106771609, 106774461, 106777815.
4) 3-Dehydroshikimate => Shikimate. Shikimate + NADP+ <=> 3-Dehydroshikimate + NADPH + H+ (R02413, EC 1.1.1.25). Catalysed by 3-dehydroquinate dehydratase / shikimate dehydrogenase: 106765864, 106771609, 106774461, 106777815.
5) Shikimate => Shikimate 3-phosphate. ATP + Shikimate <=> ADP + Shikimate 3-phosphate (R02412, EC 2.7.1.71). Catalysed by shikimate kinase: 106752735, 106759786.
6) Shikimate 3-phosphate => 5-O-(1-Carboxyvinyl)-3-phosphoshikimate. Phosphoenolpyruvate + Shikimate 3-phosphate <=> Orthophosphate + 5-O-(1-Carboxyvinyl)-3-phosphoshikimate (R03460, EC 2.5.1.19). Catalysed by 3-phosphoshikimate 1-carboxyvinyltransferase: 106772109.
7) 5-O-(1-Carboxyvinyl)-3-phosphoshikimate => Chorismate. 5-O-(1-Carboxyvinyl)-3-phosphoshikimate <=> Chorismate + Orthophosphate (R01714, EC 4.2.3.5). Catalysed by chorismate synthase: 106772339.

Methionine biosynthesis, aspartate => homoserine => methionine (module M00017, complete in this genome):
1) L-Aspartate => 4-Phospho-L-aspartate. Reaction R00480 (106773079, 106754610, 106778250), as in step 1 of module M00527.
2) 4-Phospho-L-aspartate => L-Aspartate 4-semialdehyde. Reaction R02291 (106763748), as in step 2 of module M00527.
3) L-Aspartate 4-semialdehyde => L-Homoserine. L-Homoserine + NAD+ <=> L-Aspartate 4-semialdehyde + NADH + H+ (R01773, EC 1.1.1.3). Catalysed by bifunctional aspartokinase / homoserine dehydrogenase 1: 106754610, 106778250. Alternatively: L-Homoserine + NADP+ <=> L-Aspartate 4-semialdehyde + NADPH + H+ (R01775, EC 1.1.1.3). Catalysed by bifunctional aspartokinase / homoserine dehydrogenase 1: 106754610, 106778250.
4) L-Homoserine => O-Succinyl-L-homoserine. Reaction R01777. No gene is listed for this step.
5) O-Succinyl-L-homoserine => L-Cystathionine. Reaction R03260. No gene is listed for this step.
6) From the product of step 3: L-Homoserine => O-Phospho-L-homoserine. ATP + L-Homoserine <=> ADP + O-Phospho-L-homoserine (R01771, EC 2.7.1.39). Catalysed by homoserine kinase: 106758476, 106763853, 111241696.
7) O-Phospho-L-homoserine => L-Cystathionine. O-Phospho-L-homoserine + L-Cysteine <=> L-Cystathionine + Orthophosphate (R13363, EC 2.5.1.160). Catalysed by plant cystathionine gamma-synthase: 106759378.
8) L-Cystathionine => L-Homocysteine. L-Cystathionine + H2O <=> L-Homocysteine + Ammonia + Pyruvate (R01286, EC 4.4.1.13). Catalysed by cysteine-S-conjugate beta-lyase: 106752579.
9) L-Homocysteine => L-Methionine. 5-Methyltetrahydropteroyltri-L-glutamate + L-Homocysteine <=> Tetrahydropteroyltri-L-glutamate + L-Methionine (R04405, EC 2.1.1.14). Catalysed by 5-methyltetrahydropteroyltriglutamate--homocysteine methyltransferase: 106753903, 106772116, 106775874.

Tryptophan biosynthesis, chorismate => tryptophan (module M00023, complete in this genome):
1) Chorismate => Anthranilate. Chorismate + Ammonia <=> Anthranilate + Pyruvate + H2O (R00985, EC 4.1.3.27). Catalysed by anthranilate synthase component I: 106757016, 106757017, 106772537; anthranilate synthase component II: 106777076. Alternatively: Chorismate + L-Glutamine <=> Anthranilate + Pyruvate + L-Glutamate (R00986, EC 4.1.3.27). Catalysed by anthranilate synthase component I: 106757016, 106757017, 106772537; anthranilate synthase component II: 106777076.
2) Anthranilate => N-(5-Phospho-D-ribosyl)anthranilate. N-(5-Phospho-D-ribosyl)anthranilate + Diphosphate <=> Anthranilate + 5-Phospho-alpha-D-ribose 1-diphosphate (R01073, EC 2.4.2.18). Catalysed by anthranilate phosphoribosyltransferase: 106761041.
3) N-(5-Phospho-D-ribosyl)anthranilate <=> 1-(2-Carboxyphenylamino)-1-deoxy-D-ribulose 5-phosphate (R03509, EC 5.3.1.24). Catalysed by phosphoribosylanthranilate isomerase: 106757179.
4) 1-(2-Carboxyphenylamino)-1-deoxy-D-ribulose 5-phosphate => Indoleglycerol phosphate. 1-(2-Carboxyphenylamino)-1-deoxy-D-ribulose 5-phosphate <=> Indoleglycerol phosphate + CO2 + H2O (R03508, EC 4.1.1.48). Catalysed by indole-3-glycerol phosphate synthase: 106763000.
5) Indoleglycerol phosphate => L-Tryptophan. L-Serine + Indoleglycerol phosphate <=> L-Tryptophan + D-Glyceraldehyde 3-phosphate + H2O (R02722, EC 4.2.1.20). Catalysed by tryptophan synthase alpha chain: 106757991, 106763421; tryptophan synthase beta chain: 106774414, 106774531, 106777245, 106777267; tryptophan synthase beta chain: 106764243.

Ornithine biosynthesis, glutamate => ornithine (module M00028, complete in this genome):
1) L-Glutamate => N-Acetyl-L-glutamate. Acetyl-CoA + L-Glutamate <=> CoA + N-Acetyl-L-glutamate (R00259, EC 2.3.1.1). Catalysed by glutamate N-acetyltransferase / amino-acid N-acetyltransferase: 106771122; amino-acid N-acetyltransferase: 106769203, 106778036.
2) N-Acetyl-L-glutamate => N-Acetyl-L-glutamate 5-phosphate. ATP + N-Acetyl-L-glutamate <=> ADP + N-Acetyl-L-glutamate 5-phosphate (R02649, EC 2.7.2.8). Catalysed by acetylglutamate kinase: 106760957.
3) N-Acetyl-L-glutamate 5-phosphate => N-Acetyl-L-glutamate 5-semialdehyde. N-Acetyl-L-glutamate 5-semialdehyde + Orthophosphate + NADP+ <=> N-Acetyl-L-glutamate 5-phosphate + NADPH + H+ (R03443, EC 1.2.1.38). Catalysed by N-acetyl-gamma-glutamyl-phosphate reductase: 106777054.
4) N-Acetyl-L-glutamate 5-semialdehyde => N-Acetylornithine. N-Acetylornithine + 2-Oxoglutarate <=> N-Acetyl-L-glutamate 5-semialdehyde + L-Glutamate (R02283, EC 2.6.1.11). Catalysed by acetylornithine aminotransferase: 106762964, 106770696.
5) N-Acetylornithine => L-Ornithine. N-Acetylornithine + H2O <=> Acetate + L-Ornithine (R00669, EC 3.5.1.14, 3.5.1.16). Catalysed by acetylornithine deacetylase: 106776959; aminoacylase: 106753643, 106765126. Alternatively: N-Acetylornithine + L-Glutamate <=> L-Ornithine + N-Acetyl-L-glutamate (R02282, EC 2.3.1.35). Catalysed by glutamate N-acetyltransferase / amino-acid N-acetyltransferase: 106771122.

Glycolysis, core module involving three-carbon compounds (module M00002, complete in this genome):
1) Glycerone phosphate <=> D-Glyceraldehyde 3-phosphate. D-Glyceraldehyde 3-phosphate <=> Glycerone phosphate (R01015, EC 5.3.1.1). Catalysed by triosephosphate isomerase (TIM): 106758020, 106759537.
2) D-Glyceraldehyde 3-phosphate <=> 3-Phospho-D-glyceroyl phosphate. D-Glyceraldehyde 3-phosphate + Orthophosphate + NAD+ <=> 3-Phospho-D-glyceroyl phosphate + NADH + H+ (R01061, EC 1.2.1.12). Catalysed by glyceraldehyde 3-phosphate dehydrogenase (phosphorylating): 106752704, 106752764, 106756453, 106762480, 106766132, 106766733.
3) 3-Phospho-D-glyceroyl phosphate <=> 3-Phospho-D-glycerate. ATP + 3-Phospho-D-glycerate <=> ADP + 3-Phospho-D-glyceroyl phosphate (R01512, EC 2.7.2.3). Catalysed by phosphoglycerate kinase: 106762222, 106762334, 106772619.
4) 3-Phospho-D-glycerate <=> 2-Phospho-D-glycerate. 2-Phospho-D-glycerate <=> 3-Phospho-D-glycerate (R01518, EC 5.4.2.11, 5.4.2.12). Catalysed by 2,3-bisphosphoglycerate-dependent phosphoglycerate mutase: 106762730, 106767873; 2,3-bisphosphoglycerate-independent phosphoglycerate mutase: 106759444; 2,3-bisphosphoglycerate-dependent phosphoglycerate mutase: 106767854, 106769439.
5) 2-Phospho-D-glycerate <=> Phosphoenolpyruvate. 2-Phospho-D-glycerate <=> Phosphoenolpyruvate + H2O (R00658, EC 4.2.1.11). Catalysed by enolase 1/2/3: 106757140, 106757892, 106763371, 106765163.
6) Phosphoenolpyruvate => Pyruvate. ATP + Pyruvate <=> ADP + Phosphoenolpyruvate (R00200, EC 2.7.1.40). Catalysed by pyruvate kinase: 106757083, 106768737, 106769708, 106772260, 106772347, 106772386, 106772676, 106772700, 106772826, 106774584, 106777571, 106779408.

Pentose phosphate pathway, non-oxidative phase, fructose-6P => ribose-5P (module M00007, complete in this genome):
1) D-Fructose 6-phosphate + D-Glyceraldehyde 3-phosphate <=> D-Erythrose 4-phosphate + D-Xylulose 5-phosphate (R01067, EC 2.2.1.1). Catalysed by transketolase: 106772090, 106779858.
2) D-Erythrose 4-phosphate + D-Fructose 6-phosphate <=> Sedoheptulose 7-phosphate + D-Glyceraldehyde 3-phosphate. Sedoheptulose 7-phosphate + D-Glyceraldehyde 3-phosphate <=> D-Erythrose 4-phosphate + D-Fructose 6-phosphate (R08575, EC 2.2.1.2). Catalysed by transaldolase: 106759456, 106765690, 106768300.
3) Sedoheptulose 7-phosphate + D-Glyceraldehyde 3-phosphate <=> D-Ribose 5-phosphate + D-Xylulose 5-phosphate (R01641, EC 2.2.1.1). Catalysed by transketolase: 106772090, 106779858.
4) D-Xylulose 5-phosphate <=> D-Ribulose 5-phosphate. D-Ribulose 5-phosphate <=> D-Xylulose 5-phosphate (R01529, EC 5.1.3.1). Catalysed by ribulose-phosphate 3-epimerase: 106753979, 106768264.
5) D-Ribulose 5-phosphate <=> D-Ribose 5-phosphate. D-Ribose 5-phosphate <=> D-Ribulose 5-phosphate (R01056, EC 5.3.1.6). Catalysed by ribose 5-phosphate isomerase A: 106754592, 106769466, 106770812, 106774518, 106775103, 106775859.

Citrate cycle, first carbon oxidation, oxaloacetate => 2-oxoglutarate (module M00010, complete in this genome):
1) Oxaloacetate + Acetyl-CoA => Citrate. Citrate + CoA <=> Acetyl-CoA + H2O + Oxaloacetate (R00351, EC 2.3.3.1). Catalysed by citrate synthase: 106762674, 106764674, 106774381.
2) Citrate => Isocitrate. Citrate <=> cis-Aconitate + H2O (R01325, EC 4.2.1.3). Catalysed by aconitate hydratase: 106756277, 106762010, 106777667. Then: Isocitrate <=> cis-Aconitate + H2O (R01900, EC 4.2.1.3). Catalysed by aconitate hydratase: 106756277, 106762010, 106777667. Alternatively: Citrate <=> Isocitrate (R01324, EC 4.2.1.3). Catalysed by aconitate hydratase: 106756277, 106762010, 106777667.
3) Isocitrate => 2-Oxoglutarate. Isocitrate + NADP+ <=> Oxalosuccinate + NADPH + H+ (R01899, EC 1.1.1.42). Catalysed by isocitrate dehydrogenase: 106760787, 106765092, 106774537. Then: Oxalosuccinate <=> 2-Oxoglutarate + CO2 (R00268, EC 1.1.1.42). Catalysed by isocitrate dehydrogenase: 106760787, 106765092, 106774537. Alternatively: Isocitrate + NADP+ <=> 2-Oxoglutarate + CO2 + NADPH + H+ (R00267, EC 1.1.1.42). Catalysed by isocitrate dehydrogenase: 106760787, 106765092, 106774537. Alternatively: Isocitrate + NAD+ <=> 2-Oxoglutarate + CO2 + NADH + H+ (R00709, EC 1.1.1.41). Catalysed by isocitrate dehydrogenase (NAD+): 106764692, 106768314, 106772699, 106778084.

Phenylalanine biosynthesis, chorismate => arogenate => phenylalanine (module M00910, complete in this genome):
1) Chorismate <=> Prephenate (R01715, EC 5.4.99.5). Catalysed by chorismate mutase: 106759809, 106760428, 106763835, 106774706.
2) Prephenate => L-Arogenate. Oxaloacetate + L-Arogenate <=> L-Aspartate + Prephenate (R01731, EC 2.6.1.78). Catalysed by bifunctional aspartate aminotransferase and glutamate/aspartate-prephenate aminotransferase: 106755649, 106755872, 106775438. Alternatively: L-Arogenate + 2-Oxoglutarate <=> Prephenate + L-Glutamate (R07276, EC 2.6.1.79). Catalysed by bifunctional aspartate aminotransferase and glutamate/aspartate-prephenate aminotransferase: 106755649, 106755872, 106775438.
3) L-Arogenate => L-Phenylalanine. L-Arogenate <=> L-Phenylalanine + H2O + CO2 (R00691, EC 4.2.1.51, 4.2.1.91). Catalysed by arogenate/prephenate dehydratase: 106758099, 106762515, 106767012, 106774904, 106774905, 106775776, 106777490.

Serine biosynthesis, glycerate-3P => serine (module M00020, complete in this genome):
1) 3-Phospho-D-glycerate <=> 3-Phosphonooxypyruvate. 3-Phospho-D-glycerate + NAD+ <=> 3-Phosphonooxypyruvate + NADH + H+ (R01513, EC 1.1.1.95). Catalysed by D-3-phosphoglycerate dehydrogenase / 2-oxoglutarate reductase: 106752656, 106772582.
2) 3-Phosphonooxypyruvate <=> O-Phospho-L-serine. O-Phospho-L-serine + 2-Oxoglutarate <=> 3-Phosphonooxypyruvate + L-Glutamate (R04173, EC 2.6.1.52). Catalysed by phosphoserine aminotransferase: 106768312, 106776308.
3) O-Phospho-L-serine => L-Serine. O-Phospho-L-serine + H2O <=> L-Serine + Orthophosphate (R00582, EC 3.1.3.3). Catalysed by phosphoserine phosphatase: 106753457.

Proline biosynthesis, glutamate => proline (module M00015, complete in this genome):
1) L-Glutamate => L-Glutamyl 5-phosphate. ATP + L-Glutamate <=> ADP + L-Glutamyl 5-phosphate (R00239, EC 2.7.2.11). Catalysed by delta-1-pyrroline-5-carboxylate synthetase: 106757860, 106764975, 106774140, 106778700.
2) L-Glutamyl 5-phosphate => L-Glutamate 5-semialdehyde. L-Glutamate 5-semialdehyde + Orthophosphate + NADP+ <=> L-Glutamyl 5-phosphate + NADPH + H+ (R03313, EC 1.2.1.41). Catalysed by delta-1-pyrroline-5-carboxylate synthetase: 106757860, 106764975, 106774140, 106778700.
3) L-Glutamate 5-semialdehyde => (S)-1-Pyrroline-5-carboxylate. L-Glutamate 5-semialdehyde <=> (S)-1-Pyrroline-5-carboxylate + H2O (R03314). Non-enzymatic.
4) (S)-1-Pyrroline-5-carboxylate => L-Proline. L-Proline + NADP+ <=> (S)-1-Pyrroline-5-carboxylate + NADPH + H+ (R01251, EC 1.5.1.2). Catalysed by pyrroline-5-carboxylate reductase: 106752544.

Arginine biosynthesis, ornithine => arginine (module M00844, complete in this genome):
1) Carbamoyl phosphate + L-Ornithine => L-Citrulline. Carbamoyl phosphate + L-Ornithine <=> Orthophosphate + L-Citrulline (R01398, EC 2.1.3.3). Catalysed by ornithine carbamoyltransferase: 106759757.
2) L-Citrulline + L-Aspartate => N-(L-Arginino)succinate. ATP + L-Citrulline + L-Aspartate <=> AMP + Diphosphate + N-(L-Arginino)succinate (R01954, EC 6.3.4.5). Catalysed by argininosuccinate synthase: 106769010.
3) N-(L-Arginino)succinate => L-Arginine + Fumarate. N-(L-Arginino)succinate <=> Fumarate + L-Arginine (R01086, EC 4.3.2.1). Catalysed by argininosuccinate lyase: 106759828.

Cysteine biosynthesis, serine => cysteine (module M00021, complete in this genome):
1) L-Serine => O-Acetyl-L-serine. L-Serine + Acetyl-CoA <=> O-Acetyl-L-serine + CoA (R00586, EC 2.3.1.30). Catalysed by serine O-acetyltransferase: 106763905, 106768315, 106773178, 106774479, 106776453.
2) O-Acetyl-L-serine + Hydrogen sulfide => L-Cysteine. O-Acetyl-L-serine + Hydrogen sulfide <=> L-Cysteine + Acetate (R00897, EC 2.5.1.47). Catalysed by cysteine synthase: 106764592, 106768517, 106772316, 106772637, 106775741, 106777645, 106780182; L-3-cyanoalanine synthase/ cysteine synthase: 106759445.

Phenylalanine biosynthesis, chorismate => phenylpyruvate => phenylalanine (module M00024, partly present):
1) Chorismate => Prephenate. Reaction R01715 (106759809, 106760428, 106763835, 106774706), as in step 1 of module M00910.
2) Prephenate => Phenylpyruvate. Prephenate <=> Phenylpyruvate + H2O + CO2 (R01373, EC 4.2.1.51, 4.2.1.91). Catalysed by arogenate/prephenate dehydratase: 106758099, 106762515, 106767012, 106774904, 106774905, 106775776, 106777490.
3) Phenylpyruvate => L-Phenylalanine. L-Phenylalanine + 2-Oxoglutarate <=> Phenylpyruvate + L-Glutamate (R00694, EC 2.6.1.1, 2.6.1.9). Catalysed by aspartate aminotransferase, chloroplastic: 106764754; histidinol-phosphate aminotransferase: 106772547, 106773466; aspartate aminotransferase, cytoplasmic: 106760737; aspartate aminotransferase, mitochondrial: 106754931, 106776015; bifunctional aspartate aminotransferase and glutamate/aspartate-prephenate aminotransferase: 106755649, 106755872, 106775438.

Isoleucine biosynthesis, pyruvate => 2-oxobutanoate (module M00535, partly present):
1) Pyruvate => (R)-2-Methylmalate. Reaction R07399. No gene is listed for this step.
2) (R)-2-Methylmalate => 2-Methylmaleate. (R)-2-Methylmalate <=> 2-Methylmaleate + H2O (R03896, EC 4.2.1.35). Catalysed by 3-isopropylmalate/(R)-2-methylmalate dehydratase large subunit: 106771070, 106772732; 3-isopropylmalate/(R)-2-methylmalate dehydratase small subunit: 106774309.
3) 2-Methylmaleate => D-erythro-3-Methylmalate. 2-Methylmaleate + H2O <=> D-erythro-3-Methylmalate (R03898, EC 4.2.1.35). Catalysed by 3-isopropylmalate/(R)-2-methylmalate dehydratase large subunit: 106771070, 106772732; 3-isopropylmalate/(R)-2-methylmalate dehydratase small subunit: 106774309.
4) D-erythro-3-Methylmalate => 2-Oxobutanoate. 2-Oxobutanoate + CO2 + NADH + H+ <=> D-erythro-3-Methylmalate + NAD+ (R00994, EC 1.1.1.85). Catalysed by 3-isopropylmalate dehydrogenase: 106759681.

Further reactions:
- N-Acetyl-L-citrulline => L-Citrulline. N-Acetyl-L-citrulline + H2O <=> Acetate + L-Citrulline (R09107, EC 3.5.1.16). Catalysed by acetylornithine deacetylase: 106776959.
- L-Threonine => 2-Oxobutanoate. L-Threonine <=> 2-Oxobutanoate + Ammonia (R00996, EC 4.3.1.19). Catalysed by threonine dehydratase: 106772804.
- L-Methionine => S-Adenosyl-L-methionine. Orthophosphate + Diphosphate + S-Adenosyl-L-methionine <=> ATP + L-Methionine + H2O (R00177, EC 2.5.1.6). Catalysed by S-adenosylmethionine synthetase: 106754854, 106757608, 106757909, 106768358, 106771425, 106780497.
- L-Arginine => L-Ornithine + Urea. L-Arginine + H2O <=> L-Ornithine + Urea (R00551, EC 3.5.3.1). Catalysed by arginase: 106774034.
- O-Phospho-L-homoserine => L-Threonine. O-Phospho-L-homoserine + H2O <=> L-Threonine + Orthophosphate (R01466, EC 4.2.3.1). Catalysed by threonine synthase: 106762734, 106769504.
- D-Fructose 6-phosphate <=> D-Fructose 1,6-bisphosphate. ATP + D-Fructose 6-phosphate <=> ADP + D-Fructose 1,6-bisphosphate (R00756, EC 2.7.1.11). Catalysed by 6-phosphofructokinase 1: 106762153, 106762554, 106765482, 106766865, 106772371, 106773835, 106776785, 106780236.
- D-Fructose 1,6-bisphosphate <=> D-Glyceraldehyde 3-phosphate. D-Fructose 1,6-bisphosphate <=> Glycerone phosphate + D-Glyceraldehyde 3-phosphate (R01068, EC 4.1.2.13). Catalysed by fructose-bisphosphate aldolase, class I: 106757953, 106762005, 106764932, 106765223, 106771120, 106772501, 106780539.
- 3-(4-Hydroxyphenyl)pyruvate => L-Tyrosine. L-Tyrosine + 2-Oxoglutarate <=> 3-(4-Hydroxyphenyl)pyruvate + L-Glutamate (R00734, EC 2.6.1.1, 2.6.1.9). Catalysed by aspartate aminotransferase, chloroplastic: 106764754; histidinol-phosphate aminotransferase: 106772547, 106773466; aspartate aminotransferase, cytoplasmic: 106760737; aspartate aminotransferase, mitochondrial: 106754931, 106776015; bifunctional aspartate aminotransferase and glutamate/aspartate-prephenate aminotransferase: 106755649, 106755872, 106775438.
- L-Arogenate => L-Tyrosine. L-Arogenate + NADP+ <=> L-Tyrosine + CO2 + NADPH + H+ (R00733, EC 1.3.1.78). Catalysed by arogenate dehydrogenase (NADP+), plant: 106756143, 106765463.
- D-Ribose 5-phosphate => 5-Phospho-alpha-D-ribose 1-diphosphate. ATP + D-Ribose 5-phosphate <=> AMP + 5-Phospho-alpha-D-ribose 1-diphosphate (R01049, EC 2.7.6.1). Catalysed by ribose-phosphate pyrophosphokinase: 106765533, 106774083.
- 3-Methyl-2-oxobutanoic acid => alpha-Isopropylmalate. alpha-Isopropylmalate + CoA <=> Acetyl-CoA + 3-Methyl-2-oxobutanoic acid + H2O (R01213, EC 2.3.3.13). Catalysed by 2-isopropylmalate synthase: 106753721, 106758343, 106772130.
- alpha-Isopropylmalate => (2R,3S)-3-Isopropylmalate. (2R,3S)-3-Isopropylmalate <=> alpha-Isopropylmalate (R10170, EC 4.2.1.33). Catalysed by 3-isopropylmalate/(R)-2-methylmalate dehydratase large subunit: 106771070, 106772732; 3-isopropylmalate/(R)-2-methylmalate dehydratase small subunit: 106774309.
- (2R,3S)-3-Isopropylmalate => 4-Methyl-2-oxopentanoate. (2R,3S)-3-Isopropylmalate + NAD+ <=> 4-Methyl-2-oxopentanoate + CO2 + NADH + H+ (R10052, EC 1.1.1.85). Catalysed by 3-isopropylmalate dehydrogenase: 106759681.
- L-Aspartate <=> Oxaloacetate. L-Aspartate + 2-Oxoglutarate <=> Oxaloacetate + L-Glutamate (R00355, EC 2.6.1.1). Catalysed by aspartate aminotransferase, chloroplastic: 106764754; aspartate aminotransferase, cytoplasmic: 106760737; aspartate aminotransferase, mitochondrial: 106754931, 106776015.
- L-Aspartate => L-Asparagine. ATP + L-Aspartate + L-Glutamine + H2O <=> AMP + Diphosphate + L-Asparagine + L-Glutamate (R00578, EC 6.3.5.4). Catalysed by asparagine synthase (glutamine-hydrolysing): 106756016, 106764888, 106775764.
- L-Glutamate => L-Glutamine. ATP + L-Glutamate + Ammonia <=> ADP + Orthophosphate + L-Glutamine (R00253, EC 6.3.1.2). Catalysed by glutamine synthetase: 106756019, 106757638, 106763809, 106764801, 106775732.
- L-Threonine <=> Glycine. L-Threonine <=> Glycine + Acetaldehyde (R00751, EC 4.1.2.48). Catalysed by threonine aldolase: 106754043, 106772755.
- Glycine <=> L-Serine. 5,10-Methylenetetrahydrofolate + Glycine + H2O <=> Tetrahydrofolate + L-Serine (R00945, EC 2.1.2.1). Catalysed by glycine hydroxymethyltransferase: 106757830, 106759830, 106764877, 106775880, 106775890, 106778215, 106778304.
- L-Serine => Pyruvate. L-Serine <=> Pyruvate + Ammonia (R00220, EC 4.3.1.19). Catalysed by threonine dehydratase: 106772804.
- 2-Oxoglutarate <=> L-Glutamate. L-Alanine + 2-Oxoglutarate <=> Pyruvate + L-Glutamate (R00258, EC 2.6.1.2). Catalysed by alanine transaminase: 106778197; glutamate--glyoxylate aminotransferase: 106777621.
- (S)-1-Pyrroline-5-carboxylate => L-Proline. L-Proline + NAD+ <=> (S)-1-Pyrroline-5-carboxylate + NADH + H+ (R01248, EC 1.5.1.2). Catalysed by pyrroline-5-carboxylate reductase: 106752544.
- O-Phospho-L-serine => L-Cysteine. O-Phospho-L-serine + Hydrogen sulfide <=> L-Cysteine + Orthophosphate (R07274, EC 2.5.1.47). Catalysed by cysteine synthase: 106764592, 106768517, 106772316, 106772637, 106775741, 106777645, 106780182.
- O-Acetyl-L-serine => S-Sulfo-L-cysteine. O-Acetyl-L-serine + Thiosulfate <=> S-Sulfo-L-cysteine + Acetate (R03132, EC 2.5.1.144). Catalysed by S-sulfo-L-cysteine synthase (O-acetyl-L-serine-dependent): 106753766.
- L-Histidinol => L-Histidine. L-Histidinol + 2 NAD+ + H2O <=> L-Histidine + 2 NADH + 2 H+ (R01158, EC 1.1.1.23). Catalysed by histidinol dehydrogenase: 106752873, 106774562.
- L-Leucine <=> 4-Methyl-2-oxopentanoate. L-Leucine + 2-Oxoglutarate <=> 4-Methyl-2-oxopentanoate + L-Glutamate (R01090, EC 2.6.1.42). Catalysed by branched-chain amino acid aminotransferase: 106760801, 106767843, 106768005, 106769117, 106777955.

Other genes on the map:
- 106764633: glutamate synthase [NADH], amyloplastic isoform X1 [K00264; EC 1.4.1.14]
- 106775673: glutamate synthase [NADH], amyloplastic isoform X1 [K00264; EC 1.4.1.14]

Modules complete in this genome:
- Lysine biosynthesis, DAP aminotransferase pathway, aspartate => lysine (M00527)
- Valine/isoleucine biosynthesis, pyruvate => valine / 2-oxobutanoate => isoleucine (M00019)
- Serine biosynthesis, glycerate-3P => serine (M00020)
- Cysteine biosynthesis, serine => cysteine (M00021)
- Shikimate pathway, phosphoenolpyruvate + erythrose-4P => chorismate (M00022)
- Tryptophan biosynthesis, chorismate => tryptophan (M00023)
- Histidine biosynthesis, PRPP => histidine (M00026)
- Ornithine biosynthesis, glutamate => ornithine (M00028)
- Tyrosine biosynthesis, chorismate => arogenate => tyrosine (M00040)
- Citrate cycle, first carbon oxidation, oxaloacetate => 2-oxoglutarate (M00010)
- Glycolysis, core module involving three-carbon compounds (M00002)
- PRPP biosynthesis, ribose-5P => PRPP (M00005)
- Pentose phosphate pathway, non-oxidative phase, fructose-6P => ribose-5P (M00007)
- Proline biosynthesis, glutamate => proline (M00015)
- Methionine biosynthesis, aspartate => homoserine => methionine (M00017)
- Threonine biosynthesis, aspartate => homoserine => threonine (M00018)
- Isoleucine biosynthesis, threonine => 2-oxobutanoate => isoleucine (M00570)
- Leucine biosynthesis, 2-oxoisovalerate => 2-oxoisocaproate (M00432)
- Arginine biosynthesis, ornithine => arginine (M00844)
- Phenylalanine biosynthesis, chorismate => arogenate => phenylalanine (M00910)
